A KEGG organism pathway
Organism: Yersinia pestis Antiqua (biovar Antiqua) (Prokaryotes > Bacteria > Enterobacteria > Yersinia)
The steps and any description are KEGG's general ones. This genome's genes are matched to them by orthology.

[Reactions]
* N-Acylsphingosine => Glucosylceramide. UDP-glucose + N-Acylsphingosine <=> UDP + Glucosylceramide (R01497, EC 2.4.1.80). Catalysed by ceramide glucosyltransferase: YPA_1365.
* Digalactosylceramide => Galactosylceramide. Digalactosylceramide + H2O <=> Galactosylceramide + D-Galactose (R04019, EC 3.2.1.22). Catalysed by alpha-galactosidase: YPA_0878.
* Sulfatide => Galactosylceramide. Sulfatide + H2O <=> Galactosylceramide + Sulfate (R04856, EC 3.1.6.1). Catalysed by arylsulfatase: YPA_0428.
* Lactosylceramide => Glucosylceramide. Lactosylceramide + H2O <=> Glucosylceramide + D-Galactose (R03355, EC 3.2.1.23). Catalysed by beta-galactosidase: YPA_1868.
* Gangliotriaosylceramide-II3 sulfate => Lactosylceramide sulfate. Gangliotriaosylceramide-II3 sulfate + H2O <=> Lactosylceramide sulfate + N-Acetyl-D-galactosamine (R12963, EC 3.2.1.52). Catalysed by hexosaminidase: YPA_2464.
* Globoside => alpha-D-Galactosyl-(1->4)-beta-D-galactosyl-(1->4)-beta-D-glucosyl-(1<->1)-ceramide. alpha-D-Galactosyl-(1->4)-beta-D-galactosyl-(1->4)-beta-D-glucosyl-(1<->1)-ceramide + N-Acetyl-D-galactosamine <=> Globoside + H2O (R04184, EC 3.2.1.52). Catalysed by hexosaminidase: YPA_2464.
* alpha-D-Galactosyl-(1->4)-beta-D-galactosyl-(1->4)-beta-D-glucosyl-(1<->1)-ceramide => Lactosylceramide. alpha-D-Galactosyl-(1->4)-beta-D-galactosyl-(1->4)-beta-D-glucosyl-(1<->1)-ceramide + H2O <=> D-Galactose + Lactosylceramide (R03618, EC 3.2.1.22). Catalysed by alpha-galactosidase: YPA_0878.
* N-Acetyl-D-galactosaminyl-(N-acetylneuraminyl)-D-galactosyl-D-glucosylceramide => GM3. N-Acetyl-D-galactosaminyl-(N-acetylneuraminyl)-D-galactosyl-D-glucosylceramide + H2O <=> GM3 + N-Acetyl-D-galactosamine (R04586, EC 3.2.1.52). Catalysed by hexosaminidase: YPA_2464.
* GA2 => Lactosylceramide. GA2 + H2O <=> Lactosylceramide + N-Acetyl-D-galactosamine (R03492, EC 3.2.1.52). Catalysed by hexosaminidase: YPA_2464.

This pathway is Sphingolipid metabolism - Yersinia pestis Antiqua (biovar Antiqua).
KEGG pathway ypa00600
Class: Metabolism > Lipid metabolism
